Arabidopsis (sysbiolux/ISB705MetabolicNetworkModeling): Glycosylphosphatidylinositol (GPI)-anchor biosynthesis
Organism: Arabidopsis thaliana
3 reactions and 22 genes.
The model file names no subsystems; reactions are grouped by the subsystem or pathway that their identifiers have in BiGG, VMH, KEGG or MetaCyc, so a group may be only a fragment of its pathway.

1. phosphatidylinositolglycan synthase family protein (R05916_c)
   1-Phosphatidyl-D-myo-inositol + UDP-N-acetyl-D-glucosamine => G00143 + UDP  (cytosol)
   Genes: SETH2

2. mannosyltransferase family (R05919_c)
   Dolichyl phosphate D-mannose + G00145 => Dolichyl phosphate + G00146  (cytosol)
   Genes: CALS1 or AT1G11880 or AT1G14070 or FUT6 or EBS3 or EBS1 or FUT13 or AT1G78800 or FUT2 or CALS5 or FUT10 or FUT5 or LEW3 or AT2G44660 or GAUT9 or QUA1 or SQD2 or ALG10 or AT5G14850 or PNT1 or AT5G38460

3. mannosyltransferase, putative (R05922_c)
   Dolichyl phosphate D-mannose + G00148 => Dolichyl phosphate + G00149  (cytosol)
   Genes: CALS1 or AT1G11880 or AT1G14070 or FUT6 or EBS3 or EBS1 or FUT13 or AT1G78800 or FUT2 or CALS5 or FUT10 or FUT5 or LEW3 or AT2G44660 or GAUT9 or QUA1 or SQD2 or ALG10 or AT5G14850 or PNT1 or AT5G38460

Genes: SETH2, CALS1, AT1G11880, AT1G14070, FUT6, EBS3, EBS1, FUT13, AT1G78800, FUT2, CALS5, FUT10, FUT5, LEW3, AT2G44660, GAUT9, QUA1, SQD2, ALG10, AT5G14850, PNT1, AT5G38460